A KEGG organism pathway
Organism: Novosphingobium sp. THN1 (Prokaryotes > Bacteria > Alphaproteobacteria > Novosphingobium)
Genes are placed on KEGG's reference pathway by orthology. The organism may not use every step.
Only part of this genome's gene assignments is listed here.

## Reaction sequence 1
Step 1: Pimeloyl-[acyl-carrier protein] => 8-Amino-7-oxononanoate. Pimeloyl-[acyl-carrier protein] + L-Alanine <=> 8-Amino-7-oxononanoate + Acyl-carrier protein + CO2 (R10124, EC 2.3.1.47). Catalysed by 8-amino-7-oxononanoate synthase: C7W88_01985, C7W88_06925.
Step 2: New starting compound: Pimeloyl-CoA => 8-Amino-7-oxononanoate. Pimeloyl-CoA + L-Alanine <=> 8-Amino-7-oxononanoate + CoA + CO2 (R03210, EC 2.3.1.47). Catalysed by 8-amino-7-oxononanoate synthase: C7W88_01985, C7W88_06925.
Step 3: 8-Amino-7-oxononanoate => 7,8-Diaminononanoate. S-Adenosyl-L-methionine + 8-Amino-7-oxononanoate <=> S-Adenosyl-4-methylthio-2-oxobutanoate + 7,8-Diaminononanoate (R03231, EC 2.6.1.62). Catalysed by adenosylmethionine---8-amino-7-oxononanoate aminotransferase: C7W88_09340.
Step 4: 7,8-Diaminononanoate => Dethiobiotin. ATP + 7,8-Diaminononanoate + CO2 <=> ADP + Orthophosphate + Dethiobiotin (R03182, EC 6.3.3.3). Catalysed by dethiobiotin synthetase: C7W88_06930.
Step 5: Dethiobiotin => Biotin. Dethiobiotin + Sulfur donor + 2 S-Adenosyl-L-methionine + 2 e- + 2 H+ <=> Biotin + 2 L-Methionine + 2 5'-Deoxyadenosine (R01078, EC 2.8.1.6). Catalysed by biotin synthase: bioB (C7W88_06920).

## Reaction sequence 2 (genes listed for only part of it)
Step 1: Malonyl-[acyl-carrier protein] => Malonyl-[acp] methyl ester. Reaction R09543.
Step 2: Malonyl-[acp] methyl ester => 3-Ketoglutaryl-[acp] methyl ester. Malonyl-[acp] methyl ester + Malonyl-[acyl-carrier protein] <=> 3-Ketoglutaryl-[acp] methyl ester + CO2 + Acyl-carrier protein (R10115, EC 2.3.1.179). Catalysed by 3-oxoacyl-[acyl-carrier-protein] synthase II: fabF (C7W88_09325).
Step 3: 3-Ketoglutaryl-[acp] methyl ester => 3-Hydroxyglutaryl-[acp] methyl ester. 3-Ketoglutaryl-[acp] methyl ester + NADPH + H+ <=> 3-Hydroxyglutaryl-[acp] methyl ester + NADP+ (R10116, EC 1.1.1.100). Catalysed by 3-oxoacyl-[acyl-carrier protein] reductase: C7W88_18055, C7W88_20230, C7W88_20645, C7W88_20815, C7W88_21025.
Step 4: 3-Hydroxyglutaryl-[acp] methyl ester => Enoylglutaryl-[acp] methyl ester. 3-Hydroxyglutaryl-[acp] methyl ester <=> Enoylglutaryl-[acp] methyl ester + H2O (R10117, EC 4.2.1.59). Catalysed by 3-hydroxyacyl-[acyl-carrier-protein] dehydratase: fabZ (C7W88_10345).
Step 5: Enoylglutaryl-[acp] methyl ester => Glutaryl-[acp] methyl ester. Enoylglutaryl-[acp] methyl ester + NADPH + H+ <=> Glutaryl-[acp] methyl ester + NADP+ (R10118, EC 1.3.1.10). Catalysed by enoyl-[acyl-carrier protein] reductase I: C7W88_05890.
Step 6: Glutaryl-[acp] methyl ester => 3-Ketopimeloyl-[acp] methyl ester. Glutaryl-[acp] methyl ester + Malonyl-[acyl-carrier protein] <=> 3-Ketopimeloyl-[acp] methyl ester + CO2 + Acyl-carrier protein (R10119, EC 2.3.1.179). Catalysed by 3-oxoacyl-[acyl-carrier-protein] synthase II: fabF.
Step 7: 3-Ketopimeloyl-[acp] methyl ester => 3-Hydroxypimeloyl-[acp] methyl ester. 3-Ketopimeloyl-[acp] methyl ester + NADPH + H+ <=> 3-Hydroxypimeloyl-[acp] methyl ester + NADP+ (R10120, EC 1.1.1.100). Catalysed by 3-oxoacyl-[acyl-carrier protein] reductase: C7W88_18055, C7W88_20230, C7W88_20645, C7W88_20815, C7W88_21025.
Step 8: 3-Hydroxypimeloyl-[acp] methyl ester => Enoylpimeloyl-[acp] methyl ester. 3-Hydroxypimeloyl-[acp] methyl ester <=> Enoylpimeloyl-[acp] methyl ester + H2O (R10121, EC 4.2.1.59). Catalysed by 3-hydroxyacyl-[acyl-carrier-protein] dehydratase: fabZ.
Step 9: Enoylpimeloyl-[acp] methyl ester => Pimeloyl-[acyl-carrier protein] methyl ester. Enoylpimeloyl-[acp] methyl ester + NADPH + H+ <=> Pimeloyl-[acyl-carrier protein] methyl ester + NADP+ (R10122, EC 1.3.1.10). Catalysed by enoyl-[acyl-carrier protein] reductase I: C7W88_05890.
Step 10: Pimeloyl-[acyl-carrier protein] methyl ester => Pimeloyl-[acyl-carrier protein]. Reaction R09725.

## Further reactions
* 8-Amino-7-(carboxyamino)nonanoate => Dethiobiotin. 8-Amino-7-(carboxyamino)nonanoate + ATP <=> Dethiobiotin + ADP + Orthophosphate (R12934, EC 6.3.3.3). Catalysed by dethiobiotin synthetase: C7W88_06930.
* Biotin => Biotinyl-5'-AMP. ATP + Biotin <=> Diphosphate + Biotinyl-5'-AMP (R01074, EC 6.3.4.15). Catalysed by BirA family transcriptional regulator, biotin operon repressor / biotin---[acetyl-CoA-carboxylase] ligase: C7W88_14410.
* Biotinyl-5'-AMP => Holo-[carboxylase]. Biotinyl-5'-AMP + Apo-[carboxylase] <=> AMP + Holo-[carboxylase] (R05145, EC 6.3.4.15). Catalysed by BirA family transcriptional regulator, biotin operon repressor / biotin---[acetyl-CoA-carboxylase] ligase: C7W88_14410.

This pathway is Biotin metabolism - Novosphingobium sp. THN1.
KEGG pathway not00780
Class: Metabolism > Metabolism of cofactors and vitamins

Biotin (vitamin H or vitamin B7) is the essential cofactor of biotin-dependent carboxylases, such as pyruvate carboxylase and acetyl-CoA carboxylase. Mammals cannot synthesize biotin, while in bacteria, fungi, and plants it is synthesized from pimelate thioester through different pathways. In E. coli and many organisms, pimelate thioester is derived from malonyl-ACP. The pathway starts with the methylation to malonyl-ACP methyl ester, followed by the fatty acid chain elongation cycle to form pimeloyl-ACP methyl ester, which is then demethylated to form pimeloyl-ACP. Pimeloyl-ACP is converted to biotin through the final four steps in the biotin bicyclic ring assembly, which are conserved among biotin-producing organisms. In B. subtilis, biotin is derived from pimeloyl-ACP formed by oxidative cleavage of long-chain acyl-ACPs. Some bacteria synthesize biotin from pimeloyl-CoA derived from pimelate. Biotin is covalently attached to biotin-dependent carboxylase by biotin protein ligase, also known as holocarboxylase synthase in mammals, to form an active holocarboxylase. After degradation of the biotinylated carboxylase into biocytin, it is further degraded by biotinidase to release free biotin, which is recycled in holocarboxylase synthesis. Biotin is catabolized by beta-oxidation of the valeric acid side chain or oxidation of sulfur in the heterocyclic ring.

## Modules complete in this genome
* Biotin biosynthesis, pimeloyl-ACP/CoA => biotin (M00123)
